# Cardiolipin Biosynthesis CL(i-12:0/i-22:0/i-20:0/i-13:0) (SMP0054552, PW055460)

Organism: Homo sapiens
Category: Disease

## Reactions and transport
1. NADH + Dihydroxyacetone phosphate + Hydrogen Ion => NAD + Glycerol 3-phosphate; catalysed by Glycerol-3-phosphate dehydrogenase [NAD(+)], cytoplasmic (GPD1)
2. Isododecanoyl-CoA + Glycerol 3-phosphate => Coenzyme A + LPA(i-12:0/0:0); catalysed by Glycerol-3-phosphate acyltransferase 1, mitochondrial (GPAM)
3. LPA(i-12:0/0:0) + Isodocosanoyl-CoA => Coenzyme A + PA(i-12:0/i-22:0); catalysed by 1-acyl-sn-glycerol-3-phosphate acyltransferase epsilon (AGPAT5)
4. PA(i-12:0/i-22:0) + Cytidine triphosphate => CDP-DG(i-12:0/i-22:0) + Pyrophosphate; catalysed by Phosphatidate cytidylyltransferase 2 (CDS2); EC 2.7.7.41
5. CDP-DG(i-12:0/i-22:0) + Glycerol 3-phosphate => Cytidine monophosphate + PGP(i-12:0/i-22:0); catalysed by CDP-diacylglycerol--glycerol-3-phosphate 3-phosphatidyltransferase, mitochondrial (PGS1); EC 2.7.8.5
6. Water + PGP(i-12:0/i-22:0) => PG(i-12:0/i-22:0) + Phosphate; catalysed by Phosphatidylglycerophosphatase and protein-tyrosine phosphatase 1 (PTPMT1)
7. PG(i-12:0/i-22:0) + CDP-DG(i-20:0/i-13:0) => Cytidine monophosphate + CL(i-12:0/i-22:0/i-20:0/i-13:0); catalysed by Cardiolipin synthase (CRLS1)

## Linked pathways
Glycolysis via Dihydroxyacetone phosphate

## Proteins
Phosphatidate cytidylyltransferase 2 (CDS2, O95674); Cardiolipin synthase (CRLS1, Q9UJA2); CDP-diacylglycerol--glycerol-3-phosphate 3-phosphatidyltransferase, mitochondrial (PGS1, Q32NB8); Glycerol-3-phosphate acyltransferase 1, mitochondrial (GPAM, Q9HCL2); Glycerol-3-phosphate dehydrogenase [NAD(+)], cytoplasmic (GPD1, P21695); Phosphatidylglycerophosphatase and protein-tyrosine phosphatase 1 (PTPMT1, Q8WUK0); 1-acyl-sn-glycerol-3-phosphate acyltransferase epsilon (AGPAT5, Q9NUQ2)

## Metabolites
CDP-DG(i-12:0/i-22:0); CDP-DG(i-20:0/i-13:0); CL(i-12:0/i-22:0/i-20:0/i-13:0); Coenzyme A; Cytidine monophosphate; Cytidine triphosphate; Dihydroxyacetone phosphate; Glycerol 3-phosphate; Hydrogen Ion; Isodocosanoyl-CoA; Isododecanoyl-CoA; LPA(i-12:0/0:0); NAD; NADH; PA(i-12:0/i-22:0); PG(i-12:0/i-22:0); PGP(i-12:0/i-22:0); Phosphate; Pyrophosphate; Water

## Description
Cardiolipin (CL) is an important component of the inner mitochondrial membrane where it constitutes about 20% of the total lipid composition. It is essential for the optimal function of numerous enzymes that are involved in mitochondrial energy metabolism. (Wikipedia) Cardiolipin biosynthesis occurs mainly in the mitochondria, but there also exists an alternative synthesis route for CDP-diacylglycerol that takes place in the endoplasmic reticulum. This second route may supplement this pathway. All membrane-localized enzymes are coloured dark green in the image. First, dihydroxyacetone phosphate (or glycerone phosphate) from glycolysis is used by the cytosolic enzyme glycerol-3-phosphate dehydrogenase [NAD(+)] to synthesize sn-glycerol 3-phosphate. Second, the mitochondrial outer membrane enzyme glycerol-3-phosphate acyltransferase esterifies an acyl-group to the sn-1 position of sn-glycerol 3-phosphate to form 1-acyl-sn-glycerol 3-phosphate (lysophosphatidic acid or LPA). Third, the enzyme 1-acyl-sn-glycerol-3-phosphate acyltransferase converts LPA into phosphatidic acid (PA or 1,2-diacyl-sn-glycerol 3-phosphate) by esterifying an acyl-group to the sn-2 position of the glycerol backbone. PA is then transferred to the inner mitochondrial membrane to continue cardiolipin synthesis. Fourth, magnesium-dependent phosphatidate cytidylyltransferase catalyzes the conversion of PA into CDP-diacylglycerol. Fifth, CDP-diacylglycerol--glycerol-3-phosphate 3-phosphatidyltransferase synthesizes phosphatidylglycerophosphate (PGP). Sixth, phosphatidylglycerophosphatase and protein-tyrosine phosphatase dephosphorylates PGP to form phosphatidylglycerol (PG). Last, cardiolipin synthase catalyzes the synthesis of cardiolipin by transferring a phosphatidyl group from a second CDP-diacylglycerol to PG. It requires a divalent metal cation cofactor. Newly synthesized cardiolipins undergo remodeling, a process carried out by the enzyme tafazzin. A mutated tafazzin gene disrupts this post-synthetic remodeling and causes Barth syndrome (BTHS), an X-linked human disease (PMID: 16973164). BTHS patients seem to lack acyl specificity and consequently, many potential cardiolipin species can exist (PMID: 16226238).

## References
PMID 16678169, PMID 21173190, PMID 22409430, PMID 18238778, PMID 16460752, PMID 24549054, PMID 7772607, PMID 14702039, PMID 17974005